Biotin metabolism in Shewanella loihica PV-4
Subsystem of KBase model GCF_000016065.1, a genome-scale metabolic model of Shewanella loihica PV-4. It holds 3 reactions and 3 genes.
The model file names no subsystems; reactions are grouped by the subsystem or pathway that their identifiers have in BiGG, VMH, KEGG or MetaCyc, so a group may be only a fragment of its pathway.

reaction | equation | compartment | EC | gene rule | PMID
6-Carboxyhexanoyl-CoA:L-alanine C-carboxyhexanoyltransferase (decarboxylating) | L-Alanine + H+ + Pimeloyl-CoA → CoA + CO2 + 8-Amino-7-oxononanoate | cytosol | 2.3.1.47 | SHEW_RS08910 | -
S-Adenosyl-L-methionine:8-amino-7-oxononanoate aminotransferase | S-Adenosyl-L-methionine + 8-Amino-7-oxononanoate ⇌ 7-8-Diaminononanoate + S-Adenosyl-4-methylthio-2-oxobutanoate | cytosol | 2.6.1.62 | SHEW_RS08900 | -
7,8-Diaminononanoate:carbon-dioxide cyclo-ligase | ATP + CO2 + 7-8-Diaminononanoate → ADP + Phosphate + 3 H+ + Dethiobiotin | cytosol | 6.3.3.3 | SHEW_RS08920 | -